Cardiolipin Biosynthesis CL(18:1(9Z)/22:6(4Z,7Z,10Z,13Z,16Z,19Z)/18:1(9Z)/20:5(5Z,8Z,11Z,14Z,17Z)) (PW217997)

Organism: Homo sapiens
Category: Metabolic

Description:
Cardiolipin (CL) is an important component of the inner mitochondrial membrane where it constitutes about 20% of the total lipid composition. It is essential for the optimal function of numerous enzymes that are involved in mitochondrial energy metabolism (Wikipedia). Cardiolipin biosynthesis occurs mainly in the mitochondria, but there also exists an alternative synthesis route for CDP-diacylglycerol that takes place in the endoplasmic reticulum. This second route may supplement this pathway. All membrane-localized enzymes are coloured dark green in the image. First, dihydroxyacetone phosphate (or glycerone phosphate) from glycolysis is used by the cytosolic enzyme glycerol-3-phosphate dehydrogenase [NAD(+)] to synthesize sn-glycerol 3-phosphate. Second, the mitochondrial outer membrane enzyme glycerol-3-phosphate acyltransferase esterifies an acyl-group to the sn-1 position of sn-glycerol 3-phosphate to form 1-acyl-sn-glycerol 3-phosphate (lysophosphatidic acid or LPA). Third, the enzyme 1-acyl-sn-glycerol-3-phosphate acyltransferase converts LPA into phosphatidic acid (PA or 1,2-diacyl-sn-glycerol 3-phosphate) by esterifying an acyl-group to the sn-2 position of the glycerol backbone. PA is then transferred to the inner mitochondrial membrane to continue cardiolipin synthesis. Fourth, magnesium-dependent phosphatidate cytidylyltransferase catalyzes the conversion of PA into CDP-diacylglycerol. Fifth, CDP-diacylglycerol--glycerol-3-phosphate 3-phosphatidyltransferase synthesizes phosphatidylglycerophosphate (PGP). Sixth, phosphatidylglycerophosphatase and protein-tyrosine phosphatase dephosphorylates PGP to form phosphatidylglycerol (PG). Last, cardiolipin synthase catalyzes the synthesis of cardiolipin by transferring a phosphatidyl group from a second CDP-diacylglycerol to PG. It requires a divalent metal cation cofactor.

Reactions among these elements:
1. Dihydroxyacetone phosphate + NADH => Glycerol 3-phosphate + NAD; enzyme: Glycerol-3-phosphate dehydrogenase [NAD(+)], cytoplasmic (GPD1)
2. Oleoyl-CoA + Glycerol 3-phosphate => Coenzyme A + LysoPA(18:1(9Z)/0:0); enzyme: Glycerol-3-phosphate acyltransferase (GPAM), glycerol-3-phosphate acyltransferase
3. LysoPA(18:1(9Z)/0:0) + Docosahexaenoyl-CoA => PA(18:1(9Z)/22:6(4Z,7Z,10Z,13Z,16Z,19Z)) + Coenzyme A; enzyme: 1-Acyl-sn-glycerol-3-phosphate acyltransferase epsilon (AGPAT5)
4. Cytidine triphosphate + PA(18:1(9Z)/22:6(4Z,7Z,10Z,13Z,16Z,19Z)) => Pyrophosphate + CDP-DG(18:1(9Z)/22:6(4Z,7Z,10Z,13Z,16Z,19Z)); enzyme: Phosphatidate cytidylyltransferase 2 (CDS2)
5. CDP-DG(18:1(9Z)/22:6(4Z,7Z,10Z,13Z,16Z,19Z)) + Glycerol 3-phosphate => PGP(18:1(9Z)/22:6(4Z,7Z,10Z,13Z,16Z,19Z)) + Cytidine monophosphate; enzyme: CDP-diacylglycerol--glycerol-3-phosphate 3-phosphatidyltransferase, mitochondrial (PGS1)

Proteins:
Glycerol-3-phosphate dehydrogenase [NAD(+)], cytoplasmic (GPD1, P21695); 1-Acyl-sn-glycerol-3-phosphate acyltransferase epsilon (AGPAT5, Q9NUQ2); Phosphatidate cytidylyltransferase 2 (CDS2, O95674); CDP-diacylglycerol--glycerol-3-phosphate 3-phosphatidyltransferase, mitochondrial (PGS1, Q32NB8); Phosphatidylglycerophosphatase and protein-tyrosine phosphatase 1 (PTPMT1, Q8WUK0); Cardiolipin synthase (CRLS1, Q9UJA2); Glycerol-3-phosphate acyltransferase

Genes in the diagram:
GPAM

Metabolites:
CDP-DG(18:1(9Z)/20:5(5Z,8Z,11Z,14Z,17Z)); CDP-DG(18:1(9Z)/22:6(4Z,7Z,10Z,13Z,16Z,19Z)); Coenzyme A; Cytidine monophosphate; Cytidine triphosphate; Dihydroxyacetone phosphate; Docosahexaenoyl-CoA; Glycerol 3-phosphate; Hydrogen Ion; LysoPA(18:1(9Z)/0:0); NAD; NADH; Oleoyl-CoA; PA(18:1(9Z)/22:6(4Z,7Z,10Z,13Z,16Z,19Z)); PG(16:0/16:0); PGP(18:1(9Z)/22:6(4Z,7Z,10Z,13Z,16Z,19Z)); Phosphate; Pyrophosphate; Water

References:
PMID 16678169, PMID 21173190, PMID 22409430, PMID 16460752